cv_C_griseus (natJimenez/eukaryo_methods): genome-scale metabolic model of an organism or community that the file does not name
File cv_C_griseus.xml in the GitHub repository natJimenez/eukaryo_methods.

The model has 1163 reactions, 850 metabolites and 701 genes. Metabolites by compartment: cytosol 625, extracellular space 141, periplasm 84.
The model file names no subsystems; reactions are grouped by the subsystem or pathway that their identifiers have in BiGG, VMH, KEGG or MetaCyc, so a group may be only a fragment of its pathway.

Subsystems (reactions, genes):
- Reactions with no subsystem: 286, 146
- Transport: 260, 125
- Exchange and demand reactions: 140, 0
- Purine metabolism: 66, 121
- Pyrimidine metabolism: 56, 56
- Fatty acid elongation: 20, 2
- Glycine, serine and threonine metabolism: 19, 23
- Arginine and proline metabolism: 17, 17
- Glycolysis / Gluconeogenesis: 14, 43
- Cysteine and methionine metabolism: 14, 20
- Nicotinate and nicotinamide metabolism: 14, 16
- Amino sugar and nucleotide sugar metabolism: 12, 11
- Histidine metabolism: 12, 6
- Porphyrin and chlorophyll metabolism: 12, 16
- Alanine, aspartate and glutamate metabolism: 11, 17
- Fructose and mannose metabolism: 11, 18
- Vitamin B6 metabolism: 10, 7
- Glyoxylate and dicarboxylate metabolism: 10, 15
- Pentose phosphate pathway: 10, 11
- Glutathione metabolism: 9, 25
- One carbon pool by folate: 9, 7
- Terpenoid backbone biosynthesis: 9, 8
- Phenylalanine metabolism: 6, 20
- Glycerophospholipid metabolism: 6, 10
- Pantothenate and CoA biosynthesis: 6, 6
- Pentose and glucuronate interconversions: 6, 6
- Pyruvate metabolism: 6, 19
- Starch and sucrose metabolism: 5, 3
- Methane metabolism: 5, 10
- Fatty Acid Degradation: 4, 2
- Riboflavin metabolism: 4, 5
- Folate biosynthesis: 4, 4
- Glycerolipid metabolism: 4, 7
- Propanoate metabolism: 4, 15
- Sulfur metabolism: 4, 7
- Phenylalanine, tyrosine and tryptophan biosynthesis: 4, 1
- Galactose metabolism: 4, 4
- Streptomycin biosynthesis: 4, 10
- Valine, leucine and isoleucine degradation: 4, 1
- Fatty acid biosynthesis: 3, 18
- Citrate cycle (TCA cycle): 3, 4
- Tryptophan metabolism: 3, 9
- beta-Alanine metabolism: 3, 3
- Tyrosine metabolism: 3, 5
- Ascorbate and aldarate metabolism: 3, 2
- Ubiquinone and other terpenoid-quinone biosynthesis: 2, 3
- Butanoate metabolism: 2, 1
- D-Alanine metabolism: 2, 1
- Biosynthesis of unsaturated fatty acids: 2, 2
- Nitrogen metabolism: 2, 6
- Peptidoglycan biosynthesis: 2, 0
- Lysine degradation: 1, 1
- Lysine biosynthesis: 1, 0
- Valine, leucine and isoleucine biosynthesis: 1, 1
- Chloroalkane and chloroalkene degradation: 1, 1
- aminopropanol phosphate biosynthesis II: 1, 0
- Benzoate degradation: 1, 0
- Synthesis and degradation of ketone bodies: 1, 2
- choline-O-sulfate degradation: 1, 1
- trans-4-hydroxy-L-proline degradation I: 1, 1
- long-chain fatty acid activation: 1, 8
- gamma-linolenate biosynthesis II (animals): 1, 6
- octane oxidation: 1, 3
- Butirosin and neomycin biosynthesis: 1, 1
- pentose phosphate pathway (oxidative branch) I: 1, 1
- D-galactose degradation I (Leloir pathway): 1, 1
- O-antigen building blocks biosynthesis (E. coli): 1, 2
- 1,3-propanediol biosynthesis (engineered): 1, 1
- glycerol degradation I: 1, 3
- superpathway of chorismate metabolism: 1, 1
- muropeptide degradation: 1, 1
- methylglyoxal degradation VI: 1, 2
- superpathway of fucose and rhamnose degradation: 1, 8
- Lipoic acid metabolism: 1, 1
- L-cysteine degradation III: 1, 1
- Inositol phosphate metabolism: 1, 2
- aerobic respiration I (cytochrome c): 1, 3
- nitrate reduction I (denitrification): 1, 0
- homolactic fermentation: 1, 1
- (aminomethyl)phosphonate degradation: 1, 2
- 1,2-propanediol biosynthesis from lactate (engineered): 1, 6
- superoxide radicals degradation: 1, 1
- Thiamine metabolism: 1, 1

Biomass reaction Biomass reaction: 0.000223 10-Formyltetrahydrofolate + 0.513689 L-Alanine + 0.000223 S-Adenosyl-L-methionine + 0.295792 L-Arginine + 0.241055 L-Asparagine + 0.241055 L-Aspartate + 54.1248 ATP + 0.005205 Calcium + 0.005205 Chloride + 0.000576 Coenzyme A + 0.0001 Co2+ + 0.133508 CTP + 0.000709 Copper + 0.09158 L-Cysteine + 0.026166 DATP + 0.027017 DCTP + 0.027017 DGTP + 0.026166 DTTP + 0.000223 Flavin adenine dinucleotide oxidized + 0.006715 Fe2+ + 0.007808 Iron (Fe3+) + 0.26316 L-Glutamine + 0.26316 L-Glutamate + 0.612638 Glycine + 0.215096 GTP + 48.6015 H2O + 0.094738 L-Histidine + 0.290529 L-Isoleucine + 0.195193 Potassium + 0.450531 L-Leucine + 0.343161 L-Lysine + 0.153686 L-Methionine + 0.008675 Magnesium + 0.000223 5,10-Methylenetetrahydrofolate + 0.000691 Manganese + 0.0001 Menaquinol 8 + 0.001831 Nicotinamide adenine dinucleotide + 0.000447 Nicotinamide adenine dinucleotide phosphate + 0.185265 L-Phenylalanine + 0.221055 L-Proline + 0.000223 Pyridoxal 5'-phosphate + 0.000223 Riboflavin C17H20N4O6 + 0.215792 L-Serine + 0.004338 Sulfate + 0.000223 5,6,7,8-Tetrahydrofolate + 0.000223 Thiamine diphosphate + 0.253687 L-Threonine + 0.056843 L-Tryptophan + 0.137896 L-Tyrosine + 0.1 Undecaprenyl-diphospho-N-acetylmuramoyl-(N-acetylglucosamine)-L-ala-D-glu-meso-2,6-diaminopimeloyl-D-ala-D-ala + 0.144104 UTP + 0.423162 L-Valine + 0.000341 Zinc => 53.95 ADP + 53.95 H+ + 53.9457 Phosphate + 0.773903 Diphosphate